Glycolysis / Gluconeogenesis in an organism or community that the file does not name
Subsystem of Model Exported from COBRA Toolbox (qLSLab/integrate), a genome-scale metabolic model of an organism or community that the file does not name. It holds 19 reactions and 43 genes.
The model file names no subsystems; reactions are grouped by the subsystem or pathway that their identifiers have in BiGG, VMH, KEGG or MetaCyc, so a group may be only a fragment of its pathway.

1. PDH (PDHm), EC 1.2.1, 1.2.1.51, 1.2.4.1
   pyruvatem + CoAm + NADm → acetylCoAm + NADHm + CO2m  (mitochondrion)
   Genes: HGNC:2898 and HGNC:21350 and HGNC:2896 and HGNC:8808 and (HGNC:8806 or HGNC:8807)

2. PEPCK (PEPCK_re), EC 4.1.1.32
   OAAc + GTPc → PEPc + CO2c + GDPc  (cytoplasm)
   Genes: HGNC:8724 Closed in the default model.

3. PK (PYK), EC 2.7.1.40
   PEPc + ADPc + Hc → pyruvatec + ATPc  (cytoplasm)
   Genes: HGNC:9021 or HGNC:9020

4. GCK1 (HEX1), EC 2.7.1.1, 2.7.1.2
   glucosec + ATPc → glucose6phosphatec + ADPc + Hc  (cytoplasm)
   Genes: HGNC:4195 or HGNC:23302 or HGNC:4922 or HGNC:4923 or HGNC:4925

5. Phosphoglycerate kinase (PGK), EC 2.7.2.3
   1_3bisphosphoDglyceratec + ADPc → 3phosphoDglyceratec + ATPc  (cytoplasm)
   Genes: HGNC:8896 or HGNC:8898

6. PGM_1 (PGM_f), EC 5.4.2.1, 5.4.2.11, 5.4.2.12
   3phosphoDglyceratec → 2phosphoDglyceratec  (cytoplasm)
   Genes: HGNC:8889 or HGNC:8888 or HGNC:1093

7. Enolase (ENO_f), EC 4.2.1.11
   2phosphoDglyceratec → PEPc + H2Oc  (cytoplasm)
   Genes: HGNC:3350 or HGNC:3354 or HGNC:3353

8. Glucose-6-phosphate phosphatase (G6PP), EC 3.1.3.58, 3.1.3.9
   glucose6phosphatec + H2Oc → glucosec + Pic  (cytoplasm)
   Genes: HGNC:4056 or HGNC:24861 or HGNC:28906

9. GAPDH (GAPD), EC 1.2.1.12, 1.2.1.59
   GAPc + NADc + Pic → 1_3bisphosphoDglyceratec + NADHc + Hc  (cytoplasm)
   Genes: HGNC:24864 or HGNC:4141

10. 13BPGM (DPGM), EC 5.4.2.4
   1_3bisphosphoDglyceratec → 2_3bisphosphoDglyceratec + Hc  (cytoplasm)
   Genes: HGNC:8889 or HGNC:8888 or HGNC:1093

11. 23BPGM (DPGase)
   2_3bisphosphoDglyceratec + H2Oc → 3phosphoDglyceratec + Pic  (cytoplasm)
   Genes: HGNC:8889 or HGNC:8888 or HGNC:1093

12. LDH (LDH_L), EC 1.1.1.27
   pyruvatec + NADHc + Hc → lactatec + NADc  (cytoplasm)
   Genes: HGNC:6541 or HGNC:6535 or HGNC:30866 or HGNC:6544 or HGNC:28335 or HGNC:21481

13. Fructose-bisphosphatase (FBP), EC 3.1.3.11
   fructose1_6bisphosphatec + H2Oc → fructose6phosphatec + Pic  (cytoplasm)
   Genes: HGNC:3607 or HGNC:3606

14. PFK1 (PFK), EC 2.7.1.11
   fructose6phosphatec + ATPc → fructose1_6bisphosphatec + ADPc + Hc  (cytoplasm)
   Genes: HGNC:8878 or HGNC:8876 or HGNC:8877

15. FBPALDO (FBA), EC 4.1.2.13
   fructose1_6bisphosphatec → GAPc + DHAPc  (cytoplasm)
   Genes: HGNC:418 or HGNC:417 or HGNC:414

16. Triose-phosphate isomerase (TPI), EC 5.3.1.1
   DHAPc → GAPc  (cytoplasm)
   Genes: HGNC:12009

17. Enolase (ENO_b), EC 4.2.1.11
   PEPc + H2Oc → 2phosphoDglyceratec  (cytoplasm)
   Genes: HGNC:3350 or HGNC:3354 or HGNC:3353

18. PGM_1 (PGM_b), EC 5.4.2.1, 5.4.2.11, 5.4.2.12
   2phosphoDglyceratec → 3phosphoDglyceratec  (cytoplasm)
   Genes: HGNC:8889 or HGNC:8888 or HGNC:1093

19. GPI (PGI), EC 5.3.1.9
   glucose6phosphatec → fructose6phosphatec  (cytoplasm)
   Genes: HGNC:4458